De Novo Triacylglycerol Biosynthesis TG(22:5(4Z,7Z,10Z,13Z,16Z)/22:4(7Z,10Z,13Z,16Z)/22:5(7Z,10Z,13Z,16Z,19Z)) (SMP0025575, PW026450)

Organism: Homo sapiens
Category: Metabolite Pathway / Metabolic

Summary:
A triglyceride (TG, triacylglycerol, TAG, or triacylglyceride) is an ester derived from glycerol and three fatty acids. Triglycerides are the main constituents of body fat in humans and other animals, as well as vegetable fat. They are also present in the blood to enable the bidirectional transference of adipose fat and blood glucose from the liver, and are a major component of human skin oils. (Wikipedia) De novo biosynthesis of triglycerides is also known as the phosphatidic acid pathway, and it is mainly associated with the liver and adipose tissue. All membrane-localized enzymes are coloured dark green in the image. First, dihydroxyacetone phosphate (or glycerone phosphate) from glycolysis is used by the cytosolic enzyme glycerol-3-phosphate dehydrogenase [NAD(+)] to synthesize sn-glycerol 3-phosphate. Second, the mitochondrial outer membrane enzyme glycerol-3-phosphate acyltransferase esterifies an acyl-group to the sn-1 position of sn-glycerol 3-phosphate to form 1-acyl-sn-glycerol 3-phosphate (lysophosphatidic acid or LPA). The next three steps are localized to the endoplasmic reticulum membrane. The enzyme 1-acyl-sn-glycerol-3-phosphate acyltransferase converts LPA into phosphatidic acid (1,2-diacyl-sn-glycerol 3-phosphate) by esterifying an acyl-group to the sn-2 position of the glycerol backbone. Next, magnesium-dependent phosphatidate phosphatase catalyzes the conversion of phosphatidic acid into diacylglycerol. Last, the enzyme diacylglycerol O-acyltransferase synthesizes triacylglycerol from diacylglycerol and a fatty acyl-CoA.

Reactions and transport:
1. NADH + Dihydroxyacetone phosphate + Hydrogen Ion => NAD + Glycerol 3-phosphate; catalyst: Glycerol-3-phosphate dehydrogenase [NAD(+)], cytoplasmic (GPD1)
2. Osbondoyl-CoA + Glycerol 3-phosphate => Coenzyme A + LPA(22:5(4Z,7Z,10Z,13Z,16Z)/0:0); catalyst: Glycerol-3-phosphate acyltransferase 1, mitochondrial (GPAM)
3. LPA(22:5(4Z,7Z,10Z,13Z,16Z)/0:0) + Adrenoyl-CoA => Coenzyme A + PA(22:5(4Z,7Z,10Z,13Z,16Z)/22:4(7Z,10Z,13Z,16Z)); catalyst: 1-acyl-sn-glycerol-3-phosphate acyltransferase alpha (AGPAT1)
4. PA(22:5(4Z,7Z,10Z,13Z,16Z)/22:4(7Z,10Z,13Z,16Z)) + Water => Phosphate + DG(22:5(4Z,7Z,10Z,13Z,16Z)/22:4(7Z,10Z,13Z,16Z)/0:0); catalyst: Phosphatidate phosphatase LPIN1 (LPIN1)
5. Clupanodonoyl-CoA + DG(22:5(4Z,7Z,10Z,13Z,16Z)/22:4(7Z,10Z,13Z,16Z)/0:0) => Coenzyme A + TG(22:5(4Z,7Z,10Z,13Z,16Z)/22:4(7Z,10Z,13Z,16Z)/22:5(7Z,10Z,13Z,16Z,19Z)); catalyst: Diacylglycerol O-acyltransferase 1 (DGAT1)

Linked pathways:
Glycolysis via Dihydroxyacetone phosphate

Proteins:
Glycerol-3-phosphate acyltransferase 1, mitochondrial (GPAM, Q9HCL2); Glycerol-3-phosphate dehydrogenase [NAD(+)], cytoplasmic (GPD1, P21695); 1-acyl-sn-glycerol-3-phosphate acyltransferase alpha (AGPAT1, Q99943); Diacylglycerol O-acyltransferase 1 (DGAT1, O75907); Phosphatidate phosphatase LPIN1 (LPIN1, Q14693)

Metabolites:
Adrenoyl-CoA; Clupanodonoyl-CoA; Coenzyme A; DG(22:5(4Z,7Z,10Z,13Z,16Z)/22:4(7Z,10Z,13Z,16Z)/0:0); Dihydroxyacetone phosphate; Glycerol 3-phosphate; Hydrogen Ion; LPA(22:5(4Z,7Z,10Z,13Z,16Z)/0:0); NAD; NADH; Osbondoyl-CoA; PA(22:5(4Z,7Z,10Z,13Z,16Z)/22:4(7Z,10Z,13Z,16Z)); Phosphate; TG(22:5(4Z,7Z,10Z,13Z,16Z)/22:4(7Z,10Z,13Z,16Z)/22:5(7Z,10Z,13Z,16Z,19Z)); Water

References:
PMID 18238778, PMID 21873652, PMID 16214399, PMID 8944226, PMID 24549054, PMID 7772607, PMID 14702039, PMID 17974005